A KEGG organism pathway
Organism: Agarivorans sp. QJM3NY_29 (Prokaryotes > Bacteria > other Gammaproteobacteria > Agarivorans)
Genes are placed on KEGG's reference pathway by orthology. The organism may not use every step.
Only part of this genome's gene assignments is listed here.

Reaction sequence 1 (genes listed for only part of it)
1. Acetyl-CoA + Oxaloacetate <=> Citrate. Citrate + CoA <=> Acetyl-CoA + H2O + Oxaloacetate (R00351, EC 2.3.3.1). Catalysed by citrate synthase: gltA (ACRRS0_20685).
2. Citrate <=> cis-Aconitate. Citrate <=> cis-Aconitate + H2O (R01325, EC 4.2.1.3). Catalysed by aconitate hydratase 2 / 2-methylisocitrate dehydratase: acnB (ACRRS0_11645).
3. cis-Aconitate <=> Isocitrate. Isocitrate <=> cis-Aconitate + H2O (R01900, EC 4.2.1.3). Catalysed by aconitate hydratase 2 / 2-methylisocitrate dehydratase: acnB.
4. Isocitrate <=> Glyoxylate. Isocitrate <=> Succinate + Glyoxylate (R00479, EC 4.1.3.1). Catalysed by isocitrate/methylisocitrate lyase: aceA (ACRRS0_21910).
5. Acetyl-CoA + Glyoxylate => (S)-Malate. Reaction R00472 or R00473 then R10612.
6. (S)-Malate <=> Oxaloacetate. (S)-Malate + NAD+ <=> Oxaloacetate + NADH + H+ (R00342, EC 1.1.1.37). Catalysed by malate dehydrogenase: mdh (ACRRS0_11695).

Further reactions
2-Succinylbenzoyl-CoA <=> 1,4-Dihydroxy-2-naphthoyl-CoA. 2-Succinylbenzoyl-CoA <=> 1,4-Dihydroxy-2-naphthoyl-CoA + H2O (R07263, EC 4.1.3.36). Catalysed by naphthoate synthase: menB (ACRRS0_08810).
(S)-2-Acetolactate <=> 3-Hydroxy-3-methyl-2-oxobutanoic acid (R05071, EC 1.1.1.86). Catalysed by ketol-acid reductoisomerase: ilvC (ACRRS0_09175).
3-Hydroxy-3-methyl-2-oxobutanoic acid <=> (R)-2,3-Dihydroxy-3-methylbutanoate. (R)-2,3-Dihydroxy-3-methylbutanoate + NADP+ <=> 3-Hydroxy-3-methyl-2-oxobutanoic acid + NADPH + H+ (R04440, EC 1.1.1.86). Catalysed by ketol-acid reductoisomerase: ilvC.
(S)-2-Aceto-2-hydroxybutanoate <=> (R)-3-Hydroxy-3-methyl-2-oxopentanoate (R05069, EC 1.1.1.86). Catalysed by ketol-acid reductoisomerase: ilvC.
(R)-3-Hydroxy-3-methyl-2-oxopentanoate <=> (R)-2,3-Dihydroxy-3-methylpentanoate. (R)-2,3-Dihydroxy-3-methylpentanoate + NADP+ <=> (R)-3-Hydroxy-3-methyl-2-oxopentanoate + NADPH + H+ (R05068, EC 1.1.1.86). Catalysed by ketol-acid reductoisomerase: ilvC.
N-(5'-Phospho-D-1'-ribulosylformimino)-5-amino-1-(5''-phospho-D-ribosyl)-4-imidazolecarboxamide <=> D-erythro-1-(Imidazol-4-yl)glycerol 3-phosphate. N-(5'-Phospho-D-1'-ribulosylformimino)-5-amino-1-(5''-phospho-D-ribosyl)-4-imidazolecarboxamide + L-Glutamine <=> D-erythro-1-(Imidazol-4-yl)glycerol 3-phosphate + 1-(5'-Phosphoribosyl)-5-amino-4-imidazolecarboxamide + L-Glutamate (R04558, EC 4.3.2.10). Catalysed by imidazole glycerol-phosphate synthase subunit HisF: hisF (ACRRS0_17545).
Uroporphyrinogen III <=> Coproporphyrinogen III. Uroporphyrinogen III <=> Coproporphyrinogen III + 4 CO2 (R03197, EC 4.1.1.37). Catalysed by uroporphyrinogen decarboxylase: hemE (ACRRS0_10295).
Glycine <=> Ammonia. Glycine + Tetrahydrofolate + NAD+ <=> 5,10-Methylenetetrahydrofolate + Ammonia + CO2 + NADH + H+ (R01221, EC 1.4.1.27). Catalysed by dihydrolipoyl dehydrogenase: lpdA (ACRRS0_11635).
D-Ribulose 5-phosphate <=> L-3,4-Dihydroxybutan-2-one 4-phosphate. D-Ribulose 5-phosphate <=> L-3,4-Dihydroxybutan-2-one 4-phosphate + Formate (R07281, EC 4.1.99.12). Catalysed by 3,4-dihydroxy 2-butanone 4-phosphate synthase: ribB (ACRRS0_01905).
2-C-Methyl-D-erythritol 2,4-cyclodiphosphate <=> 1-Hydroxy-2-methyl-2-butenyl 4-diphosphate. 2-C-Methyl-D-erythritol 2,4-cyclodiphosphate + 2 Reduced ferredoxin <=> 1-Hydroxy-2-methyl-2-butenyl 4-diphosphate + H2O + 2 Oxidized ferredoxin (R08689, EC 1.17.7.1). Catalysed by (E)-4-hydroxy-3-methylbut-2-enyl-diphosphate synthase: ispG (ACRRS0_00165).
2-C-Methyl-D-erythritol 2,4-cyclodiphosphate <=> 1-Hydroxy-2-methyl-2-butenyl 4-diphosphate. 1-Hydroxy-2-methyl-2-butenyl 4-diphosphate + H2O + Oxidized flavodoxin <=> 2-C-Methyl-D-erythritol 2,4-cyclodiphosphate + Reduced flavodoxin (R10859, EC 1.17.7.3). Catalysed by (E)-4-hydroxy-3-methylbut-2-enyl-diphosphate synthase: ispG.
Anthraniloyl-CoA <=> 2-Methylquinolin-4-ol. Anthraniloyl-CoA + 2 Malonyl-CoA <=> 2-Methylquinolin-4-ol + 3 CO2 + 3 CoA (R12049, EC 2.3.1.-). Catalysed by acyl carrier protein: acpP (ACRRS0_18725).
Shikimate <=> Shikimate 3-phosphate. ATP + Shikimate <=> ADP + Shikimate 3-phosphate (R02412, EC 2.7.1.71). Catalysed by shikimate kinase: aroK (ACRRS0_04490).
Ammonia <=> L-Glutamine. ATP + L-Glutamate + Ammonia <=> ADP + Orthophosphate + L-Glutamine (R00253, EC 6.3.1.2). Catalysed by glutamine synthetase: glnA (ACRRS0_05995).
L-Glutamine <=> Carbamoyl phosphate. 2 ATP + L-Glutamine + HCO3- + H2O <=> 2 ADP + Orthophosphate + L-Glutamate + Carbamoyl phosphate (R00575, EC 6.3.5.5). Catalysed by carbamoyl-phosphate synthase large subunit: carB (ACRRS0_14100); carbamoyl-phosphate synthase small subunit: carA (ACRRS0_14095).
dTDP-glucose <=> dTDP-4-oxo-6-deoxy-D-glucose. dTDP-glucose <=> dTDP-4-oxo-6-deoxy-D-glucose + H2O (R06513, EC 4.2.1.46). Catalysed by dTDP-glucose 4,6-dehydratase: rfbB (ACRRS0_21540).
Acetyl-CoA <=> Malonyl-CoA. ATP + Acetyl-CoA + HCO3- <=> ADP + Orthophosphate + Malonyl-CoA (R00742, EC 6.4.1.2). Catalysed by acetyl-CoA carboxylase, biotin carboxylase subunit: accC (ACRRS0_10685); acetyl-CoA carboxylase carboxyl transferase subunit beta: accD (ACRRS0_20460).
Acetaldehyde <=> Acetate. Acetaldehyde + NADP+ + H2O <=> Acetate + NADPH + H+ (R00711, EC 1.2.1.-). Catalysed by aldehyde dehydrogenase: exaC (ACRRS0_18650).
Oxaloacetate <=> Phosphoenolpyruvate. ATP + Oxaloacetate <=> ADP + Phosphoenolpyruvate + CO2 (R00341, EC 4.1.1.49). Catalysed by phosphoenolpyruvate carboxykinase (ATP): pckA (ACRRS0_09490).
Pyruvate <=> Acetyl-CoA. Pyruvate + CoA + NAD+ <=> Acetyl-CoA + CO2 + NADH + H+ (R00209, EC 1.2.1.104). Catalysed by dihydrolipoyl dehydrogenase: lpdA.
2-Oxoglutarate <=> Succinyl-CoA. 2-Oxoglutarate + CoA + NAD+ <=> Succinyl-CoA + CO2 + NADH + H+ (R08549, EC 1.2.1.105). Catalysed by dihydrolipoyl dehydrogenase: lpdA.
Uroporphyrinogen I <=> Coproporphyrinogen I. Uroporphyrinogen I <=> Coproporphyrinogen I + 4 CO2 (R04972, EC 4.1.1.37). Catalysed by uroporphyrinogen decarboxylase: hemE.
2-Phospho-D-glycerate <=> Phosphoenolpyruvate. 2-Phospho-D-glycerate <=> Phosphoenolpyruvate + H2O (R00658, EC 4.2.1.11). Catalysed by enolase 1/2/3: eno (ACRRS0_15835).
Ammonia <=> L-Glutamine. L-Glutamine + H2O <=> L-Glutamate + Ammonia (R00256, EC 6.3.5.5). Catalysed by carbamoyl-phosphate synthase large subunit: carB; carbamoyl-phosphate synthase small subunit: carA.
D-Fructose 1,6-bisphosphate <=> Glycerone phosphate + D-Glyceraldehyde 3-phosphate (R01068, EC 4.1.2.13). Catalysed by fructose-bisphosphate aldolase, class II: fbaA (ACRRS0_12225).
D-Glyceraldehyde 3-phosphate <=> 3-Phospho-D-glyceroyl phosphate. D-Glyceraldehyde 3-phosphate + Orthophosphate + NAD+ <=> 3-Phospho-D-glyceroyl phosphate + NADH + H+ (R01061, EC 1.2.1.12). Catalysed by glyceraldehyde 3-phosphate dehydrogenase (phosphorylating): gap (ACRRS0_19545).
D-Ribose 5-phosphate <=> D-Ribulose 5-phosphate (R01056, EC 5.3.1.6). Catalysed by ribose 5-phosphate isomerase A: rpiA (ACRRS0_12320).
2-Oxoadipate <=> Glutaryl-CoA. 2-Oxoadipate + CoA + NAD+ <=> Glutaryl-CoA + CO2 + NADH + H+ (R01933, EC 1.2.1.-). Catalysed by dihydrolipoyl dehydrogenase: lpdA.
Succinate <=> Succinyl-CoA. ATP + Succinate + CoA <=> ADP + Orthophosphate + Succinyl-CoA (R00405, EC 6.2.1.5). Catalysed by succinyl-CoA synthetase alpha subunit: sucD (ACRRS0_20645); succinyl-CoA synthetase beta subunit: sucC (ACRRS0_20650).
Succinate <=> Fumarate. Quinone + Succinate <=> Hydroquinone + Fumarate (R02164, EC 1.3.5.1). Catalysed by succinate dehydrogenase flavoprotein subunit: sdhA (ACRRS0_20670).
IMP <=> 1-(5'-Phosphoribosyl)-5-formamido-4-imidazolecarboxamide. IMP + H2O <=> 1-(5'-Phosphoribosyl)-5-formamido-4-imidazolecarboxamide (R01127, EC 3.5.4.10). Catalysed by phosphoribosylaminoimidazolecarboxamide formyltransferase / IMP cyclohydrolase: purH (ACRRS0_10400).
Sulfate <=> Adenylyl sulfate. ATP + Sulfate <=> Diphosphate + Adenylyl sulfate (R00529, EC 2.7.7.4). Catalysed by sulfate adenylyltransferase subunit 2: cysD (ACRRS0_21590).
Butanoyl-CoA <=> Crotonoyl-CoA. Butanoyl-CoA + NAD+ <=> Crotonoyl-CoA + NADH + H+ (R01171, EC 1.3.1.44). Catalysed by enoyl-[acyl-carrier protein] reductase / trans-2-enoyl-CoA reductase (NAD+): fabV (ACRRS0_20845).
1-(5'-Phosphoribosyl)-5-amino-4-imidazolecarboxamide <=> 1-(5'-Phosphoribosyl)-5-formamido-4-imidazolecarboxamide. 10-Formyltetrahydrofolate + 1-(5'-Phosphoribosyl)-5-amino-4-imidazolecarboxamide <=> Tetrahydrofolate + 1-(5'-Phosphoribosyl)-5-formamido-4-imidazolecarboxamide (R04560, EC 2.1.2.3). Catalysed by phosphoribosylaminoimidazolecarboxamide formyltransferase / IMP cyclohydrolase: purH.
Enzyme N6-(dihydrolipoyl)lysine + NAD+ <=> Enzyme N6-(lipoyl)lysine + NADH + H+ (R07618, EC 1.8.1.4). Catalysed by dihydrolipoyl dehydrogenase: lpdA.

Name of this pathway: Biosynthesis of secondary metabolites - Agarivorans sp. QJM3NY_29
KEGG pathway agaq01110
Class: Pathway map
